thiamine salvage IV (yeast) in Limosilactobacillus fermentum IFO 3956
Subsystem of Generated by homology with MetaCyc database (JunGeng/Microbiota-D3), a genome-scale metabolic model of Limosilactobacillus fermentum IFO 3956. It holds 6 reactions and 6 genes.

reaction | equation | compartment | EC | gene rule | PMID
THIAMINASE-RXN: thiamin amidohydrolase;thiaminase II | thiamine + H2O → 4-amino-2-methyl-5-pyrimidinemethanol + H+ + 5-(2-hydroxyethyl)-4-methylthiazole | system | 3.5.99.2 | WP_012390873.1 | -
OHMETPYRKIN-RXN: HMP kinase;4-amino-2-methyl-5-hydroxymethylpyrimidine kinase;hydroxymethylpyrimidine (HMP) kinase | ATP + 4-amino-2-methyl-5-pyrimidinemethanol → ADP + 4-amino-2-methyl-5-(phosphooxymethyl)pyrimidine + H+ | system | 2.7.1.49 | thiD or WP_012391150.1 | -
PYRIMSYN3-RXN: 4-amino-2-methyl-5-phosphomethylpyrimidine kinase;HMP-P kinase;4-amino-2-methyl-5-hydroxymethylpyrimidine phosphate kinase;hydroxymethylpyrimidine phosphate (HMP-P) kinase | 4-amino-2-methyl-5-(phosphooxymethyl)pyrimidine + ATP → ADP + 4-amino-2-methyl-5-(diphosphooxymethyl)pyrimidine | system | 2.7.4.7 | thiD or WP_012391150.1 | -
THI-P-SYN-RXN: TMP diphosphorylase;thiamine-phosphate diphosphorylase;thiamine monophosphate pyrophosphorylase;thiamine phosphate synthase | 4-amino-2-methyl-5-(diphosphooxymethyl)pyrimidine + H+ + 4-methyl-5-(2-phosphooxyethyl)thiazole → diphosphate + thiamine phosphate | system | 2.5.1.3 | WP_003685076.1 | -
THIAZOLSYN3-RXN: hydroxyethylthiazole kinase | ATP + 5-(2-hydroxyethyl)-4-methylthiazole → ADP + H+ + 4-methyl-5-(2-phosphooxyethyl)thiazole | system | 2.7.1.50 | WP_012391151.1 | -
THIAMIN-PYROPHOSPHOKINASE-RXN: thiamine pyrophosphokinase | ATP + thiamine → AMP + H+ + thiamine diphosphate | system | 2.7.6.2 | WP_012391447.1 | -

Genes: thiD, WP_012391150.1, WP_012391151.1, WP_012390873.1, WP_012391447.1, WP_003685076.1